One subsystem of AGORA2 Staphylococcus aureus subsp aureus 103564, a genome-scale metabolic model of Staphylococcus aureus subsp aureus 103564, version 2.01: 3 reactions and 2 genes.

1. 6, 7-Dihydropteridine Reductase, EC 1.5.1.34
   6,7-dihydrobiopterin + proton + Nicotinamide adenine dinucleotide - reduced -> Nicotinamide adenine dinucleotide + 5,6,7,8-tetrahydrobiopterin  (cytosol)
   Genes: S103564_RS09395

2. GTP Cyclohydrolase I, EC 3.5.4.16
   GTP + Water -> 7,8-dihydroneopterin 3-triphosphate(4-) + Formate + proton  (cytosol)
   Genes: 1137130.3.397_2.peg

3. NADPH:6, 7-Dihydropteridine Oxidoreductase Ec:1.5.1.34
   6,7-dihydrobiopterin + proton + Nicotinamide adenine dinucleotide phosphate - reduced -> Nicotinamide adenine dinucleotide phosphate + 5,6,7,8-tetrahydrobiopterin  (cytosol)
   Genes: S103564_RS09395

Genes: S103564_RS09395, 1137130.3.397_2.peg

Subsystem: Tetrahydrobiopterin metabolism